One subsystem of AGORA2 Lachnoclostridium nov ERR2230065, a genome-scale metabolic model of Lachnoclostridium nov ERR2230065, version 2.01: 17 reactions and 16 genes.
Reactions are grouped by the subsystem they have in other AGORA2 strains.

1. S-adenosylhomocysteine nucleosidase reversible, EC 3.2.2.9
   S-Adenosyl-L-homocysteine + H2O <-> Adenine + S-Ribosyl-L-homocysteine  (cytoplasm)
   Genes: ERR2230065.contigs.RAST.CDS.2124 and ERR2230065.contigs.RAST.CDS.2124

2. ribosylhomocysteinase, EC 4.4.1.21
   H2O + S-Ribosyl-L-homocysteine -> L-homocysteine + D-ribose  (cytoplasm)

3. O-Acetyl-L-homoserine acetate-lyase, EC 2.5.1.49
   O-Acetyl-L-homoserine + Reduced thioredoxin + thiosulfate(2-) <-> Acetate + H+ + L-homocysteine + Sulfite + Oxidized thioredoxin  (cytoplasm)
   Genes: ERR2230065.contigs.RAST.CDS.1959 or ERR2230065.contigs.RAST.CDS.1345

4. cysteine synthase (Thiosulfate), EC 2.5.1.47
   O-Acetyl-L-serine + Reduced thioredoxin + thiosulfate(2-) <-> Acetate + L-cysteine + H+ + Sulfite + Oxidized thioredoxin  (cytoplasm)
   Genes: ERR2230065.contigs.RAST.CDS.1346

5. Cysteine Desulfhydrase, EC 4.4.1.1
   L-cysteine + H2O -> Hydrogen sulfide + Ammonium + Pyruvate  (cytoplasm)
   Genes: ERR2230065.contigs.RAST.CDS.2931 or ERR2230065.contigs.RAST.CDS.1163

6. O-acetylhomoserine (thiol)-lyase, EC 2.5.1.49
   O-Acetyl-L-homoserine + Hydrogen sulfide -> Acetate + H+ + L-homocysteine  (cytoplasm)
   Genes: ERR2230065.contigs.RAST.CDS.1959 or ERR2230065.contigs.RAST.CDS.1345

7. 5-MethyltetrahydrofolateL-homocysteine S-methyltransferase, EC 2.1.1.13
   5-Methyltetrahydrofolate + L-homocysteine <-> H+ + L-methionine + 5,6,7,8-Tetrahydrofolate  (cytoplasm)
   Genes: ERR2230065.contigs.RAST.CDS.2336 or ERR2230065.contigs.RAST.CDS.2337

8. Methionine Adenosyltransferase, EC 2.5.1.6
   ATP + H2O + L-methionine -> S-Adenosyl-L-methionine + phosphate + Diphosphate  (cytoplasm)
   Genes: ERR2230065.contigs.RAST.CDS.2806 or ERR2230065.contigs.RAST.CDS.173

9. cysteine synthase, EC 2.5.1.47
   O-Acetyl-L-serine + Hydrogen sulfide -> Acetate + L-cysteine + H+  (cytoplasm)
   Genes: ERR2230065.contigs.RAST.CDS.1346

10. O-Acetyl-L-homoserine succinate-lyase (adding cysteine), EC 2.5.1.48
   O-Acetyl-L-homoserine + L-cysteine -> Acetate + L-cystathionine + H+  (cytoplasm)
   Genes: ERR2230065.contigs.RAST.CDS.1837 or ERR2230065.contigs.RAST.CDS.2932

11. cystathionine b-lyase, EC 4.4.1.8
   L-cystathionine + H2O -> L-homocysteine + Ammonium + Pyruvate  (cytoplasm)
   Genes: ERR2230065.contigs.RAST.CDS.2931 or ERR2230065.contigs.RAST.CDS.1163

12. O-succinylhomoserine lyase reversible, EC 4.2.99.9
   L-cysteine + O-Succinyl-L-homoserine <-> L-cystathionine + H+ + Succinate  (cytoplasm)
   Genes: ERR2230065.contigs.RAST.CDS.1837 or ERR2230065.contigs.RAST.CDS.2932

13. O-succinylhomoserine lyase (elimination), reversible, EC 4.2.99.9
   H2O + O-Succinyl-L-homoserine <-> 2-Oxobutanoate + H+ + Ammonium + Succinate  (cytoplasm)
   Genes: ERR2230065.contigs.RAST.CDS.2932 or ERR2230065.contigs.RAST.CDS.1837

14. O-succinylhomoserine lyase (H2S), irreversible, EC 4.2.99.9
   Hydrogen sulfide + O-Succinyl-L-homoserine -> H+ + L-homocysteine + Succinate  (cytoplasm)
   Genes: ERR2230065.contigs.RAST.CDS.1345 or ERR2230065.contigs.RAST.CDS.1959

15. homoserine O-succinyltransferase, EC 2.3.1.46
   L-homoserine + Succinyl-CoA -> CoA + O-Succinyl-L-homoserine  (cytoplasm)
   Genes: ERR2230065.contigs.RAST.CDS.2403

16. Serine acetyltransferase (EC 2.3.1.30)
   Acetyl-CoA + L-serine -> O-Acetyl-L-serine + CoA  (cytoplasm)
   Genes: ERR2230065.contigs.RAST.CDS.2082

17. L-Serine Ammonia-Lyase Ec:4.3.1.17
   L-serine -> Ammonium + Pyruvate  (cytoplasm)
   Genes: ERR2230065.contigs.RAST.CDS.634 and ERR2230065.contigs.RAST.CDS.633

Subsystem: Methionine and cysteine metabolism